glycolysis V (Pyrococcus) in Brevibacterium linens
Subsystem of Brevibacterium_linens_Metacyc (JunGeng/Microbiota-D3), a genome-scale metabolic model of Brevibacterium linens. It holds 5 reactions and 7 genes.

reaction | equation | compartment | EC | gene rule | PMID
F16ALDOLASE-RXN: fructose-bisphosphate aldolase;fructose-1,6-bisphosphate aldolase;D-fructose-1,6-bisphosphate D-glyceraldehyde-3-phosphate-lyase (glycerone-phosphate-forming);fructose bisphosphate aldolase;D-fructose 1,6-bisphosphate aldolase | beta-D-fructose 1,6-bisphosphate <-> glycerone phosphate + D-glyceraldehyde 3-phosphate | system | 4.1.2.13 | WP_062862557.1 | -
TRIOSEPISOMERIZATION-RXN: triose phosphate isomerase;D-glyceraldehyde-3-phosphate aldose-ketose-isomerase;triosephosphate isomerase;triose-phosphate isomerase | D-glyceraldehyde 3-phosphate <-> glycerone phosphate | system | 5.3.1.1 | WP_062861698.1 or WP_062861699.1 | -
2PGADEHYDRAT-RXN: enolase;phosphoglycerate enolase;phosphopyruvate hydratase | 2-phospho-D-glycerate <-> phosphoenolpyruvate + H2O | system | 4.2.1.11 | WP_062861336.1 | -
PEPSYNTH-RXN: phosphoenolpyruvate synthetase;pyruvate, water dikinase | ATP + pyruvate + H2O <-> AMP + phosphoenolpyruvate + 2 H+ + phosphate | system | 2.7.9.2 | WP_062860423.1 or WP_062861372.1 | -
PEPDEPHOS-RXN: pyruvate kinase | ADP + phosphoenolpyruvate + H+ -> ATP + pyruvate | system | 2.7.1.40 | WP_062861710.1 | -

Genes: WP_062862557.1, WP_062861336.1, WP_062861698.1, WP_062861699.1, WP_062860423.1, WP_062861372.1, WP_062861710.1